Pathway: Biosynthesis of cofactors - Clostridium botulinum B1 Okra
KEGG pathway cbb01240
Organism: Clostridium botulinum B1 Okra (Prokaryotes > Bacteria > Clostridia > Clostridium)
Projected from a reference pathway through KEGG orthologs, so not all of it need apply to this organism.
Class: Pathway map

Cobalamin biosynthesis, anaerobic, uroporphyrinogen III => sirohydrochlorin => cobyrinate a,c-diamide (module M00924, complete in this genome):
(1) Uroporphyrinogen III => Precorrin 2. 2 S-Adenosyl-L-methionine + Uroporphyrinogen III <=> 2 S-Adenosyl-L-homocysteine + Precorrin 2 (R03194, EC 2.1.1.107). Catalysed by uroporphyrinogen III methyltransferase / synthase: cobA_hemD (CLD_3638).
(2) Precorrin 2 => Sirohydrochlorin. Precorrin 2 + NAD+ <=> Sirohydrochlorin + NADH + H+ (R03947, EC 1.3.1.76). Catalysed by precorrin-2 dehydrogenase: CLD_3640.
(3) Sirohydrochlorin => Cobalt-sirohydrochlorin. Sirohydrochlorin + Cobalt ion <=> Cobalt-sirohydrochlorin + 2 H+ (R05807, EC 4.99.1.3). Catalysed by sirohydrochlorin cobaltochelatase: cbiK (CLD_3608).
(4) Cobalt-sirohydrochlorin => Cobalt-factor III. Cobalt-sirohydrochlorin + S-Adenosyl-L-methionine <=> Cobalt-factor III + S-Adenosyl-L-homocysteine (R05808, EC 2.1.1.151). Catalysed by precorrin-2/cobalt-factor-2 C20-methyltransferase: cobI (CLD_3614).
(5) Cobalt-factor III => Cobalt-precorrin 4. S-Adenosyl-L-methionine + Cobalt-factor III + Reduced acceptor <=> S-Adenosyl-L-homocysteine + Cobalt-precorrin 4 + Acceptor (R11580, EC 2.1.1.272). Catalysed by precorrin-3B C17-methyltransferase / cobalt-factor III methyltransferase: cobJ (CLD_3611).
(6) Cobalt-precorrin 4 => Cobalt-precorrin 5A. Cobalt-precorrin 4 + S-Adenosyl-L-methionine <=> Cobalt-precorrin 5A + S-Adenosyl-L-homocysteine (R05810, EC 2.1.1.271). Catalysed by precorrin-4/cobalt-precorrin-4 C11-methyltransferase: cobM (CLD_3613).
(7) Cobalt-precorrin 5A => Cobalt-precorrin 5B. Cobalt-precorrin 5A + H2O <=> Cobalt-precorrin 5B + Acetaldehyde (R07772, EC 3.7.1.12). Catalysed by cobalt-precorrin 5A hydrolase: cbiG (CLD_3612).
(8) Cobalt-precorrin 5B => Cobalt-precorrin 6. Cobalt-precorrin 5B + S-Adenosyl-L-methionine <=> Cobalt-precorrin 6 + S-Adenosyl-L-homocysteine (R07773, EC 2.1.1.195). Catalysed by cobalt-precorrin-5B (C1)-methyltransferase: cbiD (CLD_3625).
(9) Cobalt-precorrin 6 => Cobalt-dihydro-precorrin 6. Cobalt-precorrin 6 + NADH + H+ <=> Cobalt-dihydro-precorrin 6 + NAD+ (R05812, EC 1.3.1.106). Catalysed by precorrin-6A/cobalt-precorrin-6A reductase: cobK (CLD_3610).
(10) Cobalt-dihydro-precorrin 6 => Cobalt-precorrin 7. Cobalt-dihydro-precorrin 6 + S-Adenosyl-L-methionine <=> Cobalt-precorrin 7 + S-Adenosyl-L-homocysteine + CO2 (R07774, EC 2.1.1.196). Catalysed by cobalt-precorrin-6B (C15)-methyltransferase: cbiT (CLD_3622).
(11) Cobalt-precorrin 7 => Cobalt-precorrin 8. Cobalt-precorrin 7 + S-Adenosyl-L-methionine <=> Cobalt-precorrin 8 + S-Adenosyl-L-homocysteine (R07775, EC 2.1.1.289). Catalysed by cobalt-precorrin-7 (C5)-methyltransferase: cbiE (CLD_3624).
(12) Cobalt-precorrin 8 <=> Cobyrinate (R05814, EC 5.4.99.60). Catalysed by precorrin-8X/cobalt-precorrin-8 methylmutase: cobH (CLD_3634).
(13) Cobyrinate => Cob(II)yrinate a,c diamide. Cobyrinate + 2 L-Glutamine + 2 ATP + 2 H2O <=> Cob(II)yrinate a,c diamide + 2 L-Glutamate + 2 ADP + 2 Orthophosphate (R05815, EC 6.3.5.11). Catalysed by cobyrinic acid a,c-diamide synthase: cobB (CLD_3635).

NAD biosynthesis, aspartate => quinolinate => NAD (module M00115, complete in this genome):
(1) L-Aspartate => Iminoaspartate. L-Aspartate + Oxygen <=> Iminoaspartate + Hydrogen peroxide (R00481, EC 1.4.3.16). Catalysed by L-aspartate oxidase: CLD_3102.
(2) Iminoaspartate => Quinolinate. Quinolinate + 2 H2O + Orthophosphate <=> Iminoaspartate + Glycerone phosphate (R04292, EC 2.5.1.72). Catalysed by quinolinate synthase: nadA (CLD_3101).
(3) Quinolinate => Nicotinate D-ribonucleotide. Nicotinate D-ribonucleotide + Diphosphate + CO2 <=> Quinolinate + 5-Phospho-alpha-D-ribose 1-diphosphate (R03348, EC 2.4.2.19). Catalysed by nicotinate-nucleotide pyrophosphorylase (carboxylating): nadC (CLD_3103).
(4) Nicotinate D-ribonucleotide => Deamino-NAD+. ATP + Nicotinate D-ribonucleotide <=> Diphosphate + Deamino-NAD+ (R03005, EC 2.7.7.18). Catalysed by nicotinate-nucleotide adenylyltransferase: nadD (CLD_1560).
(5) Deamino-NAD+ => NAD+. ATP + Deamino-NAD+ + L-Glutamine + H2O <=> AMP + Diphosphate + NAD+ + L-Glutamate (R00257, EC 6.3.5.1). Catalysed by NAD+ synthase (glutamine-hydrolysing): nadE (CLD_0212).

Pantothenate biosynthesis, valine/L-aspartate => pantothenate (module M00119, complete in this genome):
(1) L-Valine <=> 3-Methyl-2-oxobutanoic acid. L-Valine + 2-Oxoglutarate <=> 3-Methyl-2-oxobutanoic acid + L-Glutamate (R01214, EC 2.6.1.42). Catalysed by branched-chain amino acid aminotransferase: CLD_1818.
(2) 3-Methyl-2-oxobutanoic acid => 2-Dehydropantoate. 5,10-Methylenetetrahydrofolate + 3-Methyl-2-oxobutanoic acid + H2O <=> Tetrahydrofolate + 2-Dehydropantoate (R01226, EC 2.1.2.11). Catalysed by 3-methyl-2-oxobutanoate hydroxymethyltransferase: panB (CLD_0318).
(3) 2-Dehydropantoate => (R)-Pantoate. (R)-Pantoate + NADP+ <=> 2-Dehydropantoate + NADPH + H+ (R02472, EC 1.1.1.169). Catalysed by 2-dehydropantoate 2-reductase: panE (CLD_3399).
(4) New starting compound: L-Aspartate => beta-Alanine. L-Aspartate <=> beta-Alanine + CO2 (R00489, EC 4.1.1.11). Catalysed by aspartate 1-decarboxylase: panD (CLD_0320).
(5) (R)-Pantoate + beta-Alanine => Pantothenate. ATP + (R)-Pantoate + beta-Alanine <=> AMP + Diphosphate + Pantothenate (R02473, EC 6.3.2.1). Catalysed by pantoate--beta-alanine ligase: panC (CLD_0319).

Coenzyme A biosynthesis, pantothenate => CoA (module M00120, complete in this genome):
(1) Pantothenate => D-4'-Phosphopantothenate. ATP + Pantothenate <=> ADP + D-4'-Phosphopantothenate (R03018, EC 2.7.1.33). Catalysed by type III pantothenate kinase: coaX (CLD_0968).
(2) D-4'-Phosphopantothenate => (R)-4'-Phosphopantothenoyl-L-cysteine. CTP + D-4'-Phosphopantothenate + L-Cysteine <=> CMP + Diphosphate + (R)-4'-Phosphopantothenoyl-L-cysteine (R04231, EC 6.3.2.5). Catalysed by phosphopantothenoylcysteine decarboxylase / phosphopantothenate---cysteine ligase: coaBC (CLD_2125).
(3) (R)-4'-Phosphopantothenoyl-L-cysteine => Pantetheine 4'-phosphate. (R)-4'-Phosphopantothenoyl-L-cysteine <=> Pantetheine 4'-phosphate + CO2 (R03269, EC 4.1.1.36). Catalysed by phosphopantothenoylcysteine decarboxylase / phosphopantothenate---cysteine ligase: coaBC.
(4) Pantetheine 4'-phosphate => Dephospho-CoA. ATP + Pantetheine 4'-phosphate <=> Diphosphate + Dephospho-CoA (R03035, EC 2.7.7.3). Catalysed by pantetheine-phosphate adenylyltransferase: coaD (CLD_2144).
(5) Dephospho-CoA => CoA. ATP + Dephospho-CoA <=> ADP + CoA (R00130, EC 2.7.1.24). Catalysed by dephospho-CoA kinase: coaE (CLD_1532).

C1-unit interconversion, prokaryotes (module M00140, complete in this genome):
(1) Tetrahydrofolate => 5,10-Methylenetetrahydrofolate. 5,10-Methylenetetrahydrofolate + Glycine + H2O <=> Tetrahydrofolate + L-Serine (R00945, EC 2.1.2.1). Catalysed by glycine hydroxymethyltransferase: glyA (CLD_1970).
(2) 5,10-Methylenetetrahydrofolate <=> 5,10-Methenyltetrahydrofolate. 5,10-Methylenetetrahydrofolate + NADP+ <=> 5,10-Methenyltetrahydrofolate + NADPH (R01220, EC 1.5.1.5). Catalysed by methylenetetrahydrofolate dehydrogenase (NADP+) / methenyltetrahydrofolate cyclohydrolase: folD (CLD_3397).
(3) 5,10-Methenyltetrahydrofolate <=> 10-Formyltetrahydrofolate. 5,10-Methenyltetrahydrofolate + H2O <=> 10-Formyltetrahydrofolate + H+ (R01655, EC 3.5.4.9). Catalysed by methylenetetrahydrofolate dehydrogenase (NADP+) / methenyltetrahydrofolate cyclohydrolase: folD; methenyltetrahydrofolate cyclohydrolase: CLD_3398.
(4) 10-Formyltetrahydrofolate => Tetrahydrofolate. Tetrahydrofolate + Formate + ATP <=> ADP + Orthophosphate + 10-Formyltetrahydrofolate (R00943, EC 6.3.4.3). Catalysed by formate--tetrahydrofolate ligase: fhs (CLD_0967).

Cobalamin biosynthesis, cobyrinate a,c-diamide => cobalamin (module M00122, partly present):
(1) Cob(II)yrinate a,c diamide => Adenosyl cobyrinate a,c diamide. 2 ATP + 2 Cob(II)yrinate a,c diamide + [Reduced NADPH---hemoprotein reductase] <=> 2 Triphosphate + 2 Adenosyl cobyrinate a,c diamide + [Oxidized NADPH---hemoprotein reductase] (R12184, EC 2.5.1.17). Catalysed by cob(I)alamin adenosyltransferase: cobO (CLD_3606).
(2) Adenosyl cobyrinate a,c diamide => Adenosyl cobyrinate hexaamide. Adenosyl cobyrinate a,c diamide + 4 L-Glutamine + 4 ATP + 4 H2O <=> Adenosyl cobyrinate hexaamide + 4 L-Glutamate + 4 Orthophosphate + 4 ADP (R05225, EC 6.3.5.10). Catalysed by adenosylcobyric acid synthase: cobQ (CLD_3646).
(3) Adenosyl cobyrinate hexaamide => Adenosyl cobinamide. ATP + Adenosyl cobyrinate hexaamide + (R)-1-Aminopropan-2-ol <=> ADP + Orthophosphate + Adenosyl cobinamide (R07302, EC 6.3.1.10). Catalysed by adenosylcobinamide-phosphate synthase: cobD (CLD_3645).
(4) Adenosyl cobinamide => Adenosyl cobinamide phosphate. Adenosyl cobinamide + ATP <=> Adenosyl cobinamide phosphate + ADP (R05221, EC 2.7.1.156). Catalysed by adenosylcobinamide kinase / adenosylcobinamide-phosphate guanylyltransferase: cobU (CLD_3649). Alternatively: Adenosyl cobinamide + GTP <=> Adenosyl cobinamide phosphate + GDP (R06558, EC 2.7.1.156). Catalysed by adenosylcobinamide kinase / adenosylcobinamide-phosphate guanylyltransferase: cobU.
Alternative to steps 3-4: Adenosyl cobyrinate hexaamide => Adenosyl cobinamide phosphate. Adenosyl cobyrinate hexaamide + D-1-Aminopropan-2-ol O-phosphate + ATP <=> Adenosyl cobinamide phosphate + ADP + Orthophosphate (R06529, EC 6.3.1.10). Catalysed by adenosylcobinamide-phosphate synthase: cobD.
(5) Adenosyl cobinamide phosphate => Adenosine-GDP-cobinamide. Adenosyl cobinamide phosphate + GTP <=> Adenosine-GDP-cobinamide + Diphosphate (R05222, EC 2.7.7.62). Catalysed by adenosylcobinamide kinase / adenosylcobinamide-phosphate guanylyltransferase: cobU.
(6) New starting compound: Dimethylbenzimidazole => N1-(5-Phospho-alpha-D-ribosyl)-5,6-dimethylbenzimidazole. Reaction R04148. No gene is listed for this step.
(7) N1-(5-Phospho-alpha-D-ribosyl)-5,6-dimethylbenzimidazole => alpha-Ribazole. N1-(5-Phospho-alpha-D-ribosyl)-5,6-dimethylbenzimidazole + H2O <=> alpha-Ribazole + Orthophosphate (R04594, EC 3.1.3.73). Catalysed by alpha-ribazole phosphatase: cobC (CLD_3753).
(8) Adenosine-GDP-cobinamide + alpha-Ribazole => Cobamide coenzyme. Cobamide coenzyme + GMP <=> Adenosine-GDP-cobinamide + alpha-Ribazole (R05223, EC 2.7.8.26). Catalysed by adenosylcobinamide-GDP ribazoletransferase: cobS (CLD_3751).

Riboflavin biosynthesis, plants and bacteria, GTP => riboflavin/FMN/FAD (module M00125, partly present):
(1) GTP => 2,5-Diamino-6-(5-phospho-D-ribosylamino)pyrimidin-4(3H)-one. GTP + 4 H2O <=> Formate + 2,5-Diamino-6-(5-phospho-D-ribosylamino)pyrimidin-4(3H)-one + 2 Orthophosphate (R00425, EC 3.5.4.25). Catalysed by 3,4-dihydroxy 2-butanone 4-phosphate synthase / GTP cyclohydrolase II: ribAB (CLD_1678).
(2) 2,5-Diamino-6-(5-phospho-D-ribosylamino)pyrimidin-4(3H)-one => 5-Amino-6-(5'-phosphoribosylamino)uracil. 2,5-Diamino-6-(5-phospho-D-ribosylamino)pyrimidin-4(3H)-one + H2O <=> 5-Amino-6-(5'-phosphoribosylamino)uracil + Ammonia (R03459, EC 3.5.4.26). Catalysed by diaminohydroxyphosphoribosylaminopyrimidine deaminase / 5-amino-6-(5-phosphoribosylamino)uracil reductase: ribD (CLD_1676).
(3) 5-Amino-6-(5'-phosphoribosylamino)uracil => 5-Amino-6-(5'-phospho-D-ribitylamino)uracil. 5-Amino-6-(5'-phospho-D-ribitylamino)uracil + NADP+ <=> 5-Amino-6-(5'-phosphoribosylamino)uracil + NADPH + H+ (R03458, EC 1.1.1.193). Catalysed by diaminohydroxyphosphoribosylaminopyrimidine deaminase / 5-amino-6-(5-phosphoribosylamino)uracil reductase: ribD.
(4) 5-Amino-6-(5'-phospho-D-ribitylamino)uracil => 5-Amino-6-(1-D-ribitylamino)uracil. Reaction R07280. No gene is listed for this step.
(5) New starting compound: D-Ribulose 5-phosphate => L-3,4-Dihydroxybutan-2-one 4-phosphate. D-Ribulose 5-phosphate <=> L-3,4-Dihydroxybutan-2-one 4-phosphate + Formate (R07281, EC 4.1.99.12). Catalysed by 3,4-dihydroxy 2-butanone 4-phosphate synthase: ribB (CLD_1623), ribB (CLD_3201); 3,4-dihydroxy 2-butanone 4-phosphate synthase / GTP cyclohydrolase II: ribAB.
(6) 5-Amino-6-(1-D-ribitylamino)uracil + L-3,4-Dihydroxybutan-2-one 4-phosphate => 6,7-Dimethyl-8-(D-ribityl)lumazine. 5-Amino-6-(1-D-ribitylamino)uracil + L-3,4-Dihydroxybutan-2-one 4-phosphate <=> 6,7-Dimethyl-8-(D-ribityl)lumazine + 2 H2O + Orthophosphate (R04457, EC 2.5.1.78). Catalysed by 6,7-dimethyl-8-ribityllumazine synthase: ribH (CLD_1679).
(7) 6,7-Dimethyl-8-(D-ribityl)lumazine => Riboflavin. 2 6,7-Dimethyl-8-(D-ribityl)lumazine <=> Riboflavin + 5-Amino-6-(1-D-ribitylamino)uracil (R00066, EC 2.5.1.9). Catalysed by riboflavin synthase: ribE (CLD_1677).
(8) Riboflavin => FMN. ATP + Riboflavin <=> ADP + FMN (R00549, EC 2.7.1.26). Catalysed by riboflavin kinase / FMN adenylyltransferase: ribF (CLD_2226).
(9) FMN => FAD. ATP + FMN <=> Diphosphate + FAD (R00161, EC 2.7.7.2). Catalysed by riboflavin kinase / FMN adenylyltransferase: ribF.

Cobalamin biosynthesis, aerobic, uroporphyrinogen III => precorrin 2 => cobyrinate a,c-diamide (module M00925, partly present):
(1) Uroporphyrinogen III => Precorrin 2. Reaction R03194 (cobA_hemD), as in step 1 of module M00924.
(2) Precorrin 2 => Precorrin 3A. S-Adenosyl-L-methionine + Precorrin 2 <=> S-Adenosyl-L-homocysteine + Precorrin 3A + H+ (R03948, EC 2.1.1.130). Catalysed by precorrin-2/cobalt-factor-2 C20-methyltransferase: cobI.
(3) Precorrin 3A => Precorrin 3B. Reaction R05217. No gene is listed for this step.
(4) Precorrin 3B => Precorrin 4. S-Adenosyl-L-methionine + Precorrin 3B <=> S-Adenosyl-L-homocysteine + Precorrin 4 (R05180, EC 2.1.1.131). Catalysed by precorrin-3B C17-methyltransferase / cobalt-factor III methyltransferase: cobJ.
(5) Precorrin 4 => Precorrin 5. S-Adenosyl-L-methionine + Precorrin 4 <=> S-Adenosyl-L-homocysteine + Precorrin 5 (R05181, EC 2.1.1.133). Catalysed by precorrin-4/cobalt-precorrin-4 C11-methyltransferase: cobM.
(6) Precorrin 5 => Precorrin 6X. Reaction R05219. No gene is listed for this step.
(7) Precorrin 6X => Precorrin 6Y. Precorrin 6Y + NADP+ <=> Precorrin 6X + NADPH + H+ (R05150, EC 1.3.1.54). Catalysed by precorrin-6A/cobalt-precorrin-6A reductase: cobK.
(8) Precorrin 6Y => Precorrin 8X. Reaction R05149. No gene is listed for this step.
(9) Precorrin 8X <=> Hydrogenobyrinate (R05177, EC 5.4.99.61). Catalysed by precorrin-8X/cobalt-precorrin-8 methylmutase: cobH.
(10) Hydrogenobyrinate => Hydrogenobyrinate a,c diamide. Hydrogenobyrinate + 2 L-Glutamine + 2 ATP + 2 H2O <=> Hydrogenobyrinate a,c diamide + 2 Orthophosphate + 2 L-Glutamate + 2 ADP (R05224, EC 6.3.5.9). Catalysed by cobyrinic acid a,c-diamide synthase: cobB.
(11) Hydrogenobyrinate a,c diamide => Cob(II)yrinate a,c diamide. Reaction R05227. No gene is listed for this step.

De novo pyrimidine biosynthesis, glutamine (+ PRPP) => UMP (module M00051, partly present):
(1) L-Glutamine => Carbamoyl phosphate. 2 ATP + L-Glutamine + HCO3- + H2O <=> 2 ADP + Orthophosphate + L-Glutamate + Carbamoyl phosphate (R00575, EC 6.3.5.5). Catalysed by carbamoyl-phosphate synthase large subunit: CLD_1868.
(2) Carbamoyl phosphate => N-Carbamoyl-L-aspartate. Carbamoyl phosphate + L-Aspartate <=> Orthophosphate + N-Carbamoyl-L-aspartate (R01397, EC 2.1.3.2). Catalysed by aspartate carbamoyltransferase catalytic subunit: pyrB (CLD_1290); aspartate carbamoyltransferase regulatory subunit: pyrI (CLD_1291).
(3) N-Carbamoyl-L-aspartate => (S)-Dihydroorotate. (S)-Dihydroorotate + H2O <=> N-Carbamoyl-L-aspartate (R01993, EC 3.5.2.3). Catalysed by dihydroorotase: pyrC (CLD_1292).
(4) (S)-Dihydroorotate => Orotate. (S)-Dihydroorotate + NAD+ <=> Orotate + H+ + NADH (R01869, EC 1.3.1.14). Catalysed by dihydroorotate dehydrogenase electron transfer subunit: pyrK (CLD_1294); dihydroorotate dehydrogenase (NAD+) catalytic subunit: pyrD (CLD_1295).
(5) Orotate + 5-Phospho-alpha-D-ribose 1-diphosphate => Orotidine 5'-phosphate. Orotidine 5'-phosphate + Diphosphate <=> Orotate + 5-Phospho-alpha-D-ribose 1-diphosphate (R01870, EC 2.4.2.10). Catalysed by orotate phosphoribosyltransferase: pyrE (CLD_1296).
(6) Orotidine 5'-phosphate => UMP. Orotidine 5'-phosphate <=> UMP + CO2 (R00965, EC 4.1.1.23). Catalysed by orotidine-5'-phosphate decarboxylase: pyrF (CLD_1293).

Heme biosynthesis, plants and bacteria, glutamate => heme (module M00121, partly present):
(1) L-Glutamate => L-Glutamyl-tRNA(Glu). tRNA(Glu) + L-Glutamate + ATP <=> L-Glutamyl-tRNA(Glu) + Diphosphate + AMP (R05578, EC 6.1.1.17, 6.1.1.24). Catalysed by glutamyl-tRNA synthetase: gltX (CLD_3466).
(2) L-Glutamyl-tRNA(Glu) => (S)-4-Amino-5-oxopentanoate. Reaction R04109. No gene is listed for this step.
(3) (S)-4-Amino-5-oxopentanoate => 5-Aminolevulinate. Reaction R02272. No gene is listed for this step.
(4) 5-Aminolevulinate => Porphobilinogen. 2 5-Aminolevulinate <=> Porphobilinogen + 2 H2O (R00036, EC 4.2.1.24). Catalysed by porphobilinogen synthase: hemB (CLD_3636).
(5) Porphobilinogen => Hydroxymethylbilane. 4 Porphobilinogen + H2O <=> Hydroxymethylbilane + 4 Ammonia (R00084, EC 2.5.1.61). Catalysed by hydroxymethylbilane synthase: hemC (CLD_3639).
(6) Hydroxymethylbilane => Uroporphyrinogen III. Hydroxymethylbilane <=> Uroporphyrinogen III + H2O (R03165, EC 4.2.1.75). Catalysed by uroporphyrinogen III methyltransferase / synthase: cobA_hemD.
(7) Uroporphyrinogen III => Coproporphyrinogen III. Uroporphyrinogen III <=> Coproporphyrinogen III + 4 CO2 (R03197, EC 4.1.1.37). Catalysed by uroporphyrinogen decarboxylase: CLD_2332.
(8) Coproporphyrinogen III => Protoporphyrinogen IX. Reaction R03220 or R06895. No gene is listed for this step.
(9) Protoporphyrinogen IX => Protoporphyrin. Protoporphyrinogen IX + 3 Quinone <=> Protoporphyrin + 3 Hydroquinone (R09489, EC 1.3.5.3). Catalysed by menaquinone-dependent protoporphyrinogen oxidase: CLD_3543.
(10) Protoporphyrin => Heme. Reaction R00310. No gene is listed for this step.

Pimeloyl-ACP biosynthesis, BioC-BioH pathway, malonyl-ACP => pimeloyl-ACP (module M00572, partly present):
(1) Malonyl-[acyl-carrier protein] => Malonyl-[acp] methyl ester. Reaction R09543. No gene is listed for this step.
(2) Malonyl-[acp] methyl ester => 3-Ketoglutaryl-[acp] methyl ester. Malonyl-[acp] methyl ester + Malonyl-[acyl-carrier protein] <=> 3-Ketoglutaryl-[acp] methyl ester + CO2 + Acyl-carrier protein (R10115, EC 2.3.1.179). Catalysed by 3-oxoacyl-[acyl-carrier-protein] synthase II: fabF (CLD_0887).
(3) 3-Ketoglutaryl-[acp] methyl ester => 3-Hydroxyglutaryl-[acp] methyl ester. 3-Ketoglutaryl-[acp] methyl ester + NADPH + H+ <=> 3-Hydroxyglutaryl-[acp] methyl ester + NADP+ (R10116, EC 1.1.1.100). Catalysed by 3-oxoacyl-[acyl-carrier protein] reductase: CLD_0246, fabG (CLD_0886).
(4) 3-Hydroxyglutaryl-[acp] methyl ester => Enoylglutaryl-[acp] methyl ester. 3-Hydroxyglutaryl-[acp] methyl ester <=> Enoylglutaryl-[acp] methyl ester + H2O (R10117, EC 4.2.1.59). Catalysed by 3-hydroxyacyl-[acyl-carrier-protein] dehydratase: fabZ (CLD_0889).
(5) Enoylglutaryl-[acp] methyl ester => Glutaryl-[acp] methyl ester. Reaction R10118. No gene is listed for this step.
(6) Glutaryl-[acp] methyl ester => 3-Ketopimeloyl-[acp] methyl ester. Glutaryl-[acp] methyl ester + Malonyl-[acyl-carrier protein] <=> 3-Ketopimeloyl-[acp] methyl ester + CO2 + Acyl-carrier protein (R10119, EC 2.3.1.179). Catalysed by 3-oxoacyl-[acyl-carrier-protein] synthase II: fabF.
(7) 3-Ketopimeloyl-[acp] methyl ester => 3-Hydroxypimeloyl-[acp] methyl ester. 3-Ketopimeloyl-[acp] methyl ester + NADPH + H+ <=> 3-Hydroxypimeloyl-[acp] methyl ester + NADP+ (R10120, EC 1.1.1.100). Catalysed by 3-oxoacyl-[acyl-carrier protein] reductase: CLD_0246, fabG.
(8) 3-Hydroxypimeloyl-[acp] methyl ester => Enoylpimeloyl-[acp] methyl ester. 3-Hydroxypimeloyl-[acp] methyl ester <=> Enoylpimeloyl-[acp] methyl ester + H2O (R10121, EC 4.2.1.59). Catalysed by 3-hydroxyacyl-[acyl-carrier-protein] dehydratase: fabZ.
(9) Enoylpimeloyl-[acp] methyl ester => Pimeloyl-[acyl-carrier protein] methyl ester. Reaction R10122. No gene is listed for this step.
(10) Pimeloyl-[acyl-carrier protein] methyl ester => Pimeloyl-[acyl-carrier protein]. Reaction R09725. No gene is listed for this step.

Molybdenum cofactor biosynthesis, GTP => molybdenum cofactor (module M00880, partly present):
(1) GTP => (8S)-3',8-Cyclo-7,8-dihydroguanosine 5'-triphosphate. GTP + S-Adenosyl-L-methionine + Reduced acceptor <=> (8S)-3',8-Cyclo-7,8-dihydroguanosine 5'-triphosphate + 5'-Deoxyadenosine + L-Methionine + Acceptor (R09394, EC 4.1.99.22). Catalysed by GTP 3',8-cyclase: moaA (CLD_2684).
(2) (8S)-3',8-Cyclo-7,8-dihydroguanosine 5'-triphosphate => Precursor Z. (8S)-3',8-Cyclo-7,8-dihydroguanosine 5'-triphosphate + H2O <=> Precursor Z + Diphosphate (R11372, EC 4.6.1.17). Catalysed by cyclic pyranopterin monophosphate synthase: moaC (CLD_2685).
(3) Precursor Z => Molybdopterin. Reaction R09395. No gene is listed for this step.
(4) Molybdopterin => Adenylated molybdopterin. ATP + Molybdopterin <=> Diphosphate + Adenylated molybdopterin (R09726, EC 2.7.7.75). Catalysed by molybdopterin adenylyltransferase: mog (CLD_2681).
(5) Adenylated molybdopterin => Molybdoenzyme molybdenum cofactor. Adenylated molybdopterin + Molybdate <=> Molybdoenzyme molybdenum cofactor + AMP + H2O (R09735, EC 2.10.1.1). Catalysed by molybdopterin molybdotransferase: moeA (CLD_2682), CLD_2683.

Adenine ribonucleotide biosynthesis, IMP => ADP,ATP (module M00049, partly present):
(1) IMP => N6-(1,2-Dicarboxyethyl)-AMP. GTP + IMP + L-Aspartate <=> GDP + Orthophosphate + N6-(1,2-Dicarboxyethyl)-AMP (R01135, EC 6.3.4.4). Catalysed by adenylosuccinate synthase: purA (CLD_0858).
(2) N6-(1,2-Dicarboxyethyl)-AMP => AMP. N6-(1,2-Dicarboxyethyl)-AMP <=> Fumarate + AMP (R01083, EC 4.3.2.2). Catalysed by adenylosuccinate lyase: purB (CLD_2245).
(3) AMP => ADP. ATP + AMP <=> 2 ADP (R00127, EC 2.7.4.3). Catalysed by adenylate kinase: adk (CLD_1045).
(4) ADP => ATP. Reaction R00331. No gene is listed for this step.

Pyrimidine ribonucleotide biosynthesis, UMP => UDP/UTP,CDP/CTP (module M00052, partly present):
(1) UMP <=> UDP. ATP + UMP <=> ADP + UDP (R00158, EC 2.7.4.22). Catalysed by uridylate kinase: pyrH (CLD_2207).
(2) UDP <=> UTP. Reaction R00156. No gene is listed for this step.
(3) UTP => CTP. ATP + UTP + Ammonia <=> ADP + Orthophosphate + CTP (R00571, EC 6.3.4.2). Catalysed by CTP synthase: pyrG (CLD_0654). Alternatively: ATP + UTP + L-Glutamine + H2O <=> ADP + Orthophosphate + CTP + L-Glutamate (R00573, EC 6.3.4.2). Catalysed by CTP synthase: pyrG.
(4) CTP <=> CDP. Reaction R00570. No gene is listed for this step.

Thiamine biosynthesis, archaea, AIR (+ NAD+) => TMP/TPP (module M00896, partly present):
(1) Glycine + NAD+ => ADP-5-ethyl-4-methylthiazole-2-carboxylate. Reaction R12026. No gene is listed for this step.
(2) ADP-5-ethyl-4-methylthiazole-2-carboxylate => 2-(2-Carboxy-4-methylthiazol-5-yl)ethyl phosphate. Reaction R10711. No gene is listed for this step.
(3) New starting compound: Aminoimidazole ribotide => 4-Amino-2-methyl-5-(phosphooxymethyl)pyrimidine. Aminoimidazole ribotide + S-Adenosyl-L-methionine <=> 4-Amino-2-methyl-5-(phosphooxymethyl)pyrimidine + 5'-Deoxyadenosine + L-Methionine + Formate + CO (R03472, EC 4.1.99.17). Catalysed by phosphomethylpyrimidine synthase: thiC (CLD_1631).
(4) 4-Amino-2-methyl-5-(phosphooxymethyl)pyrimidine => 4-Amino-5-hydroxymethyl-2-methylpyrimidine diphosphate. ATP + 4-Amino-2-methyl-5-(phosphooxymethyl)pyrimidine <=> ADP + 4-Amino-5-hydroxymethyl-2-methylpyrimidine diphosphate (R04509, EC 2.7.4.7). Catalysed by hydroxymethylpyrimidine/phosphomethylpyrimidine kinase: thiD (CLD_0291), thiD (CLD_3793).
(5) 4-Amino-5-hydroxymethyl-2-methylpyrimidine diphosphate + 2-(2-Carboxy-4-methylthiazol-5-yl)ethyl phosphate => Thiamin monophosphate. 4-Amino-5-hydroxymethyl-2-methylpyrimidine diphosphate + 2-(2-Carboxy-4-methylthiazol-5-yl)ethyl phosphate <=> Thiamin monophosphate + Diphosphate + CO2 (R10712, EC 2.5.1.3). Catalysed by thiamine-phosphate pyrophosphorylase: thiE (CLD_0293).
(6) Thiamin monophosphate => Thiamin diphosphate. Reaction R00617. No gene is listed for this step.

Further reactions:
L-Tyrosine => Iminoglycine. L-Tyrosine + S-Adenosyl-L-methionine + Reduced acceptor <=> Iminoglycine + 4-Cresol + 5'-Deoxyadenosine + L-Methionine + Acceptor (R10246, EC 4.1.99.19). Catalysed by 2-iminoacetate synthase: CLD_0903.
D-Fructose 6-phosphate => D-Mannose 6-phosphate. D-Mannose 6-phosphate <=> D-Fructose 6-phosphate (R00772, EC 5.3.1.8). Catalysed by mannose-6-phosphate isomerase: manA (CLD_0338).
7,8-Dihydroneopterin => 6-(Hydroxymethyl)-7,8-dihydropterin. 7,8-Dihydroneopterin <=> Glycolaldehyde + 6-(Hydroxymethyl)-7,8-dihydropterin (R03504, EC 4.1.2.25). Catalysed by dihydroneopterin aldolase / 2-amino-4-hydroxy-6-hydroxymethyldihydropteridine diphosphokinase: folK (CLD_3742).
6-(Hydroxymethyl)-7,8-dihydropterin => Dihydropteroate. 6-(Hydroxymethyl)-7,8-dihydropterin + 4-Aminobenzoate <=> Dihydropteroate + H2O (R03066, EC 2.5.1.15). Catalysed by dihydropteroate synthase: folP (CLD_3744).
6-Hydroxymethyl-7,8-dihydropterin diphosphate => Dihydropteroate. 6-Hydroxymethyl-7,8-dihydropterin diphosphate + 4-Aminobenzoate <=> Diphosphate + Dihydropteroate (R03067, EC 2.5.1.15). Catalysed by dihydropteroate synthase: folP.
Dihydropteroate => Dihydrofolate. ATP + Dihydropteroate + L-Glutamate <=> ADP + Orthophosphate + Dihydrofolate (R02237, EC 6.3.2.12, 6.3.2.17). Catalysed by dihydrofolate synthase / folylpolyglutamate synthase: folC (CLD_1373).
D-Glucose 1-phosphate => UDP-glucose. UTP + D-Glucose 1-phosphate <=> Diphosphate + UDP-glucose (R00289, EC 2.7.7.9). Catalysed by UTP--glucose-1-phosphate uridylyltransferase: galU (CLD_1427).
Thiamine => Thiamin diphosphate. ATP + Thiamine <=> AMP + Thiamin diphosphate (R00619, EC 2.7.6.2). Catalysed by thiamine pyrophosphokinase: CLD_2136.
7,8-Diaminononanoate => Dethiobiotin. ATP + 7,8-Diaminononanoate + CO2 <=> ADP + Orthophosphate + Dethiobiotin (R03182, EC 6.3.3.3). Catalysed by dethiobiotin synthetase: bioD (CLD_2317).
Dethiobiotin => Biotin. Dethiobiotin + Sulfur donor + 2 S-Adenosyl-L-methionine + 2 e- + 2 H+ <=> Biotin + 2 L-Methionine + 2 5'-Deoxyadenosine (R01078, EC 2.8.1.6). Catalysed by biotin synthase: CLD_0904, bioB (CLD_2316).
(2R)-O-Phospho-3-sulfolactate => (2R)-3-Sulfolactate. (2R)-O-Phospho-3-sulfolactate + H2O <=> (2R)-3-Sulfolactate + Orthophosphate (R05789, EC 3.1.3.71). Catalysed by 2-phosphosulfolactate phosphatase: CLD_0930.
3-Aminopropanal => beta-Alanine. 3-Aminopropanal + NAD+ + H2O <=> beta-Alanine + NADH + H+ (R00904, EC 1.2.1.3). Catalysed by aldehyde dehydrogenase (NAD+): CLD_3461.
8-Amino-7-(carboxyamino)nonanoate => Dethiobiotin. 8-Amino-7-(carboxyamino)nonanoate + ATP <=> Dethiobiotin + ADP + Orthophosphate (R12934, EC 6.3.3.3). Catalysed by dethiobiotin synthetase: bioD.
D-Ribose 5-phosphate + D-Glyceraldehyde 3-phosphate + L-Glutamine => Pyridoxal phosphate. D-Ribose 5-phosphate + D-Glyceraldehyde 3-phosphate + L-Glutamine <=> Pyridoxal phosphate + L-Glutamate + 3 H2O + Orthophosphate (R10089, EC 4.3.3.6). Catalysed by pyridoxal 5'-phosphate synthase pdxS subunit: CLD_1774.
GTP => 7,8-Dihydroneopterin 3'-triphosphate. GTP + H2O <=> 7,8-Dihydroneopterin 3'-triphosphate + Formate (R00424, EC 3.5.4.16). Catalysed by GTP cyclohydrolase IA: folE (CLD_2996).
7,8-Dihydroneopterin 3'-triphosphate => 6-Pyruvoyltetrahydropterin. 7,8-Dihydroneopterin 3'-triphosphate <=> 6-Pyruvoyltetrahydropterin + Triphosphate (R04286, EC 4.2.3.12). Catalysed by 6-pyruvoyltetrahydropterin/6-carboxytetrahydropterin synthase: queD (CLD_2998), queD (CLD_3745).
4-Methyl-5-(2-phosphooxyethyl)thiazole + 4-Amino-5-hydroxymethyl-2-methylpyrimidine diphosphate => Thiamin monophosphate. 4-Amino-5-hydroxymethyl-2-methylpyrimidine diphosphate + 4-Methyl-5-(2-phosphooxyethyl)thiazole <=> Diphosphate + Thiamin monophosphate (R03223, EC 2.5.1.3). Catalysed by thiamine-phosphate pyrophosphorylase: thiE.
NAD+ => NADP+. ATP + NAD+ <=> ADP + NADP+ (R00104, EC 2.7.1.23). Catalysed by NAD+ kinase: ppnK (CLD_2758).
6-Hydroxymethyl-7,8-dihydropterin diphosphate => N-[(7,8-Dihydropterin-6-yl)methyl]-4-(beta-D-ribofuranosyl)aniline 5'-phosphate. 6-Hydroxymethyl-7,8-dihydropterin diphosphate + 4-(beta-D-Ribofuranosyl)aniline 5'-phosphate <=> N-[(7,8-Dihydropterin-6-yl)methyl]-4-(beta-D-ribofuranosyl)aniline 5'-phosphate + Diphosphate (R10339, EC 2.5.1.105). Catalysed by 7,8-dihydropterin-6-yl-methyl-4-(beta-D-ribofuranosyl)aminobenzene 5'-phosphate synthase: CLD_0227, CLD_2283, CLD_3496.
Tetrahydrofolate <=> THF-L-glutamate. ATP + Tetrahydrofolate + L-Glutamate <=> ADP + Orthophosphate + THF-L-glutamate (R00942, EC 6.3.2.17). Catalysed by dihydrofolate synthase / folylpolyglutamate synthase: folC.
4-Amino-5-hydroxymethyl-2-methylpyrimidine => 4-Amino-2-methyl-5-(phosphooxymethyl)pyrimidine. ATP + 4-Amino-5-hydroxymethyl-2-methylpyrimidine <=> ADP + 4-Amino-2-methyl-5-(phosphooxymethyl)pyrimidine (R03471, EC 2.7.1.49). Catalysed by hydroxymethylpyrimidine/phosphomethylpyrimidine kinase: thiD.
5-(2-Hydroxyethyl)-4-methylthiazole => 4-Methyl-5-(2-phosphooxyethyl)thiazole. ATP + 5-(2-Hydroxyethyl)-4-methylthiazole <=> ADP + 4-Methyl-5-(2-phosphooxyethyl)thiazole (R04448, EC 2.7.1.50). Catalysed by hydroxyethylthiazole kinase: thiM (CLD_0292), CLD_2322.
Enzyme N6-(dihydrolipoyl)lysine <=> Enzyme N6-(lipoyl)lysine. Enzyme N6-(dihydrolipoyl)lysine + NAD+ <=> Enzyme N6-(lipoyl)lysine + NADH + H+ (R07618, EC 1.8.1.4). Catalysed by dihydrolipoyl dehydrogenase: CLD_0066, acoL (CLD_2921).
Pyridoxal <=> Pyridoxal phosphate. ATP + Pyridoxal <=> ADP + Pyridoxal phosphate (R00174, EC 2.7.1.35). Catalysed by pyridoxine kinase: CLD_3149.
L-Methionine => S-Adenosyl-L-methionine. Orthophosphate + Diphosphate + S-Adenosyl-L-methionine <=> ATP + L-Methionine + H2O (R00177, EC 2.5.1.6). Catalysed by S-adenosylmethionine synthetase: metK (CLD_0612).
Nicotinamide => Nicotinate. Nicotinamide + H2O <=> Nicotinate + Ammonia (R01268, EC 3.5.1.19). Catalysed by nicotinamidase/pyrazinamidase: CLD_3429.
Nicotinate => Nicotinate D-ribonucleotide. Nicotinate D-ribonucleotide + Diphosphate + ADP + Orthophosphate <=> Nicotinate + 5-Phospho-alpha-D-ribose 1-diphosphate + ATP + H2O + H+ (R01724, EC 6.3.4.21). Catalysed by nicotinate phosphoribosyltransferase: CLD_3127.
Cob(I)alamin => Cobamide coenzyme. ATP + Cob(I)alamin <=> Triphosphate + Cobamide coenzyme (R01492, EC 2.5.1.17). Catalysed by cob(I)alamin adenosyltransferase: cobO.
Pyridoxine <=> Pyridoxine phosphate. ATP + Pyridoxine <=> ADP + Pyridoxine phosphate (R01909, EC 2.7.1.35). Catalysed by pyridoxine kinase: CLD_3149.
L-Cysteine => [Enzyme]-S-sulfanylcysteine. [Enzyme]-cysteine + L-Cysteine <=> [Enzyme]-S-sulfanylcysteine + L-Alanine (R07460, EC 2.8.1.7). Catalysed by cysteine desulfurase: nifS (CLD_1997), CLD_3387.
Octanoic acid => [Lipoyl-carrier protein E2]-N6-octanoyl-L-lysine. ATP + Octanoic acid + Lipoyl-carrier protein E2 <=> [Lipoyl-carrier protein E2]-N6-octanoyl-L-lysine + AMP + Diphosphate (R12429, EC 6.3.1.20). Catalysed by lipoate---protein ligase: CLD_0065, CLD_2920.
THF-polyglutamate <=> THF-polyglutamate. ATP + THF-polyglutamate(n) + L-Glutamate <=> ADP + Orthophosphate + THF-polyglutamate(n+1) (R04241, EC 6.3.2.17). Catalysed by dihydrofolate synthase / folylpolyglutamate synthase: folC.

Modules complete in this genome:
C1-unit interconversion, prokaryotes (M00140)
NAD biosynthesis, aspartate => quinolinate => NAD (M00115)
Pantothenate biosynthesis, valine/L-aspartate => pantothenate (M00119)
Coenzyme A biosynthesis, pantothenate => CoA (M00120)
Cobalamin biosynthesis, anaerobic, uroporphyrinogen III => sirohydrochlorin => cobyrinate a,c-diamide (M00924)
